Glycerophospholipid metabolism in Olsenella massiliensis
Subsystem of 1622075.0 (lanl/friendlyNets), a genome-scale metabolic model of Olsenella massiliensis. It holds 3 reactions and 1 gene.
The model file names no subsystems; reactions are grouped by the subsystem or pathway that their identifiers have in BiGG, VMH, KEGG or MetaCyc, so a group may be only a fragment of its pathway.

1. sn-Glycerol-3-phosphate:NADP+ 2-oxidoreductase (rxn00612_c0), EC 1.1.1.94
   NADP + Glycerol-3-phosphate <=> NADPH + H+ + Glycerone-phosphate  (cytosol)
   Genes: WP_058270546.1

2. sn-Glycerol-3-phosphate:NAD+ 2-oxidoreductase (rxn00611_c0), EC 1.1.1.8, 1.1.1.94
   NAD + Glycerol-3-phosphate <=> NADH + H+ + Glycerone-phosphate  (cytosol)
   Genes: WP_058270546.1

3. CTP:sn-glycerol-3-phosphate cytidylyltransferase (rxn00621_c0), EC 2.7.7.39
   CTP + Glycerol-3-phosphate => PPi + CDPglycerol  (cytosol)